Methane metabolism - Bifidobacterium animalis subsp. lactis ATCC 27673
KEGG pathway banl00680
Organism: Bifidobacterium animalis subsp. lactis ATCC 27673 (Prokaryotes > Bacteria > Actinomycetota > Bifidobacterium)
Derived from the reference map by orthology, which does not show that the pathway is active here.
Class: Metabolism > Energy metabolism

## Serine biosynthesis, glycerate-3P => serine (module M00020, complete in this genome)
Step 1: 3-Phospho-D-glycerate => 3-Phosphonooxypyruvate. 3-Phospho-D-glycerate + NAD+ <=> 3-Phosphonooxypyruvate + NADH + H+ (R01513, EC 1.1.1.95). Catalysed by D-3-phosphoglycerate dehydrogenase / 2-oxoglutarate reductase: BLAC_06100.
Step 2: 3-Phosphonooxypyruvate => O-Phospho-L-serine. O-Phospho-L-serine + 2-Oxoglutarate <=> 3-Phosphonooxypyruvate + L-Glutamate (R04173, EC 2.6.1.52). Catalysed by phosphoserine aminotransferase: BLAC_02280.
Step 3: O-Phospho-L-serine => L-Serine. O-Phospho-L-serine + H2O <=> L-Serine + Orthophosphate (R00582, EC 3.1.3.3). Catalysed by phosphoserine phosphatase: BLAC_03195.

## Further reactions
- 2-Phospho-D-glycerate <=> Phosphoenolpyruvate. 2-Phospho-D-glycerate <=> Phosphoenolpyruvate + H2O (R00658, EC 4.2.1.11). Catalysed by enolase 1/2/3: eno (BLAC_05130).
- Phosphoenolpyruvate => Oxaloacetate. Orthophosphate + Oxaloacetate <=> H2O + Phosphoenolpyruvate + CO2 (R00345, EC 4.1.1.31). Catalysed by phosphoenolpyruvate carboxylase: BLAC_00295.
- Acetate <=> Acetyl phosphate. ATP + Acetate <=> ADP + Acetyl phosphate (R00315, EC 2.7.2.1). Catalysed by acetate kinase: BLAC_04920.
- Acetyl phosphate <=> Acetyl-CoA. Acetyl-CoA + Orthophosphate <=> CoA + Acetyl phosphate (R00230, EC 2.3.1.8). Catalysed by phosphate acetyltransferase: BLAC_04915.
- Glycerone phosphate <=> D-Fructose 1,6-bisphosphate. D-Fructose 1,6-bisphosphate <=> Glycerone phosphate + D-Glyceraldehyde 3-phosphate (R01068, EC 4.1.2.13). Catalysed by fructose-bisphosphate aldolase, class II: BLAC_00630.
- 2-Phospho-D-glycerate <=> 3-Phospho-D-glycerate (R01518, EC 5.4.2.11). Catalysed by 2,3-bisphosphoglycerate-dependent phosphoglycerate mutase: BLAC_03835, gpmA (BLAC_02235).

## Modules complete in this genome
- Serine biosynthesis, glycerate-3P => serine (M00020)
